One subsystem of SRR9205875.asm1 (Gibbons-Lab/2021_microbiome_course_data), a genome-scale metabolic model of an organism or community that the file does not name: 3 reactions and 2 genes.
The model file names no subsystems; reactions are grouped by the subsystem or pathway that their identifiers have in BiGG, VMH, KEGG or MetaCyc, so a group may be only a fragment of its pathway.

1. Pyridoxamine-pyruvic transaminase
   Pyridoxamine + Pyruvate ⇌ L-Alanine + Pyridoxal  (cytosol)

2. Pyridoxine:NADP+ 4-oxidoreductase, EC 1.1.1.65
   H+ + NADPH + Pyridoxal → NADP+ + Pyridoxine  (cytosol)
   Genes: k141_676_1
   Rhea 16129, 16130; KEGG R01708; MetaNetX MNXR103366

3. Pyridoxine oxidase, EC 1.1.3.12, 1.4.3.5
   O2 + Pyridoxine → Hydrogen peroxide + Pyridoxal  (cytosol)
   Genes: k141_877_20
   Rhea 15033, 15034; KEGG R01711; MetaNetX MNXR103363

Subsystem: Vitamin B6 metabolism